molybdenum cofactor biosynthesis in an organism or community that the file does not name
Subsystem of L_lactis_310 (DriesClose/Validation-PaRMMoSaHN), a genome-scale metabolic model of an organism or community that the file does not name. It holds 3 reactions and 25 genes.

1. ATP phosphohydrolase (protein-secreting), EC 7.1.2.2, 3.6.3.14
   H2O + ATP -> Phosphate + H+ + ADP  (cytosol)
   Genes: (MAHDIM_10025 and MAHDIM_10035) or MAHDIM_01640 or MAHDIM_01930 or MAHDIM_01935 or MAHDIM_02195 or MAHDIM_02200 or MAHDIM_04320 or MAHDIM_05785 or MAHDIM_05940 or MAHDIM_07255 or MAHDIM_07260 or MAHDIM_09680 or MAHDIM_09685 or MAHDIM_10005 or MAHDIM_10190
   KEGG R00086; MetaNetX MNXR96131

2. ABC-type manganese permease complex, EC 3.6.3.35, 3.A.1.15.-, 7.2.2.c
   H2O [cytosol] + ATP [cytosol] + Mn2+ [extracellular space] -> Phosphate [cytosol] + H+ [cytosol] + ADP [cytosol] + Mn2+ [cytosol]
   Genes: MAHDIM_00180 or MAHDIM_02185 or MAHDIM_07500 or MAHDIM_07505 or MAHDIM_07510 or MAHDIM_07740 or MAHDIM_12460

3. ATP phosphohydrolase (molybdate-importing), EC 3.6.3.29, 3.A.1.8.-
   H2O [cytosol] + ATP [cytosol] + Molybdate [extracellular space] -> Phosphate [cytosol] + H+ [cytosol] + ADP [cytosol] + Molybdate [cytosol]
   Genes: MAHDIM_02285 or MAHDIM_06625
   MetaNetX MNXR101689

Genes: MAHDIM_10025, MAHDIM_10035, MAHDIM_01640, MAHDIM_01930, MAHDIM_01935, MAHDIM_02195, MAHDIM_02200, MAHDIM_04320, MAHDIM_05785, MAHDIM_05940, MAHDIM_07255, MAHDIM_07260, MAHDIM_09680, MAHDIM_09685, MAHDIM_10005, MAHDIM_10190, MAHDIM_00180, MAHDIM_02185, MAHDIM_07500, MAHDIM_07505, MAHDIM_07510, MAHDIM_07740, MAHDIM_12460, MAHDIM_02285, MAHDIM_06625